1408283.5 (emmamglass/PATHGENN): Riboflavin metabolism
Organism: Clostridium botulinum CDC_1436
10 reactions and 12 genes.
The model file names no subsystems; reactions are grouped by the subsystem or pathway that their identifiers have in BiGG, VMH, KEGG or MetaCyc, so a group may be only a fragment of its pathway.
Gene identifiers with a prefix, such as bpus:UP12_16845, appear to be sequence matches in KEGG and can belong to other species.

1. 5-amino-6-(5-phosphoribitylamino)uracil phosphatase (rxn31834_c), EC 3.1.3.-, 3.1.3.104
   5-Amino-6--5-phosphoribitylaminouracil + H2O => 4--1-D-Ribitylamino-5-aminouracil + Phosphate  (cytosol)
   Genes: bpus:UP12_16845 or erm:EYR00_04730 or spet:CEP67_06925 or ntm:BTDUT50_04865 or plv:ERIC2_c29870

2. 5-amino-6-(D-ribitylamino)uracil butanedionetransferase (rxn32021_c), EC 2.5.1.78
   3-4-dihydroxy-2-butanone4-phosphate + 4--1-D-Ribitylamino-5-aminouracil => 6-7-Dimethyl-8--1-D-ribityllumazine + 2 H2O + Phosphate + H+  (cytosol)
   Genes: cbi:CLJ_B3117

3. 6,7-Dimethyl-8-(1-D-ribityl)lumazine:6,7-dimethyl-8-(1-D-ribityl) (rxn32591_c), EC 2.5.1.9
   H+ + 2 6-7-Dimethyl-8--1-D-ribityllumazine => Riboflavin + 4--1-D-Ribitylamino-5-aminouracil  (cytosol)
   Genes: cbi:CLJ_B3119

4. ATP:riboflavin 5'-phosphotransferase (rxn32424_c), EC 2.7.1.26
   Riboflavin + ATP <=> FMN + ADP  (cytosol)
   Genes: cbi:CLJ_B2639 or sbr:SY1_23010 or clo:HMPREF0868_0253

5. ATP:FMN adenylyltransferase (rxn33129_c), EC 2.7.7.2
   ATP + FMN => FAD + PPi  (cytosol)
   Genes: cbi:CLJ_B2639 or sbr:SY1_23010 or clo:HMPREF0868_0253

6. Fmn Hydrolase (rxn38689_c), EC 3.1.3.-, 3.1.3.102, 3.1.3.2
   H2O + FMN => Phosphate + H+ + Riboflavin  (cytosol)
   Genes: erm:EYR00_04730 or spet:CEP67_06925

7. 5-Amino-6-(5-Phosphoribitylamino)Uracil:Nadp+ 1'-Oxidoreductase (rxn33143_c), EC 1.1.1.193
   NADP + 5-Amino-6--5-phosphoribitylaminouracil <=> NADPH + H+ + 5-Amino-6--5-phosphoribosylaminouracil  (cytosol)
   Genes: cbi:CLJ_B3120

8. 3,4-Dihydroxy-2-butanone 4-phosphate synthase (rxn32814_c), EC 4.1.99.12
   D-Ribulose5-phosphate => Formate + H+ + 3-4-dihydroxy-2-butanone4-phosphate  (cytosol)
   Genes: cbi:CLJ_B3118

9. GTP 7,8-8,9-dihydrolase (diphosphate-forming) (rxn32287_c), EC 3.5.4.25
   3 H2O + GTP => PPi + Formate + 3 H+ + 2,5-Diamino-6-(5'-phosphoribosylamino)-4-pyrimidineone  (cytosol)
   Genes: cbi:CLJ_B3118

10. 2,5-Diamino-6-hydroxy-4-(5-phosphoribosylamino)-pyrimidine 2-aminohydrolase (rxn32932_c), EC 3.5.4.26
   2,5-Diamino-6-(5'-phosphoribosylamino)-4-pyrimidineone + H2O + H+ => 5-Amino-6--5-phosphoribosylaminouracil + NH3  (cytosol)
   Genes: cbi:CLJ_B3120

Genes: cbi:CLJ_B2639, sbr:SY1_23010, clo:HMPREF0868_0253, bpus:UP12_16845, erm:EYR00_04730, spet:CEP67_06925, ntm:BTDUT50_04865, plv:ERIC2_c29870, cbi:CLJ_B3120, cbi:CLJ_B3117, cbi:CLJ_B3119, cbi:CLJ_B3118